Cardiolipin Biosynthesis CL(i-12:0/i-12:0/a-17:0/i-15:0)[rac] (SMP0431273)

Organism: Mus musculus
Category: Metabolite Pathway / Metabolic

Summary:
Cardiolipin (CL) is an important component of the inner mitochondrial membrane where it constitutes about 20% of the total lipid composition. It is essential for the optimal function of numerous enzymes that are involved in mitochondrial energy metabolism (Wikipedia). Cardiolipin biosynthesis occurs mainly in the mitochondria, but there also exists an alternative synthesis route for CDP-diacylglycerol that takes place in the endoplasmic reticulum. This second route may supplement this pathway. All membrane-localized enzymes are coloured dark green in the image. First, dihydroxyacetone phosphate (or glycerone phosphate) from glycolysis is used by the cytosolic enzyme glycerol-3-phosphate dehydrogenase [NAD(+)] to synthesize sn-glycerol 3-phosphate. Second, the mitochondrial outer membrane enzyme glycerol-3-phosphate acyltransferase esterifies an acyl-group to the sn-1 position of sn-glycerol 3-phosphate to form 1-acyl-sn-glycerol 3-phosphate (lysophosphatidic acid or LPA). Third, the enzyme 1-acyl-sn-glycerol-3-phosphate acyltransferase converts LPA into phosphatidic acid (PA or 1,2-diacyl-sn-glycerol 3-phosphate) by esterifying an acyl-group to the sn-2 position of the glycerol backbone. PA is then transferred to the inner mitochondrial membrane to continue cardiolipin synthesis. Fourth, magnesium-dependent phosphatidate cytidylyltransferase catalyzes the conversion of PA into CDP-diacylglycerol. Fifth, CDP-diacylglycerol--glycerol-3-phosphate 3-phosphatidyltransferase synthesizes phosphatidylglycerophosphate (PGP). Sixth, phosphatidylglycerophosphatase and protein-tyrosine phosphatase dephosphorylates PGP to form phosphatidylglycerol (PG). Last, cardiolipin synthase catalyzes the synthesis of cardiolipin by transferring a phosphatidyl group from a second CDP-diacylglycerol to PG. It requires a divalent metal cation cofactor.

Proteins:
Glycerol-3-phosphate dehydrogenase [NAD(+)], cytoplasmic (Gpd1, P13707); Glycerol-3-phosphate dehydrogenase [NAD(+)], cytoplasmic (Gpd1, Q5DTS5); 1-Acyl-sn-glycerol-3-phosphate acyltransferase epsilon (Agpat5, Q9D1E8); 1-acyl-sn-glycerol-3-phosphate acyltransferase epsilon (Agpat5, Q8CGN6); Phosphatidate cytidylyltransferase 2 (Cds2, Q99L43); Phosphatidate cytidylyltransferase 2 (Cds2, Q6NSU1); CDP-diacylglycerol--glycerol-3-phosphate 3-phosphatidyltransferase, mitochondrial (Pgs1, Q8BHF7); CDP-diacylglycerol--glycerol-3-phosphate 3-phosphatidyltransferase, mitochondrial (Pgs1, Q8R4R7); Phosphatidylglycerophosphatase and protein-tyrosine phosphatase 1 (Ptpmt1, Q66GT5); Phosphatidylglycerophosphatase and protein-tyrosine phosphatase 1 (Ptpmt1, Q9D622); Glycerol-3-phosphate acyltransferase; Cardiolipin synthase

Genes in the diagram:
Gpam, Crls1

Metabolites:
CDP-DG(a-17:0/i-15:0); CDP-DG(i-12:0/i-12:0); Coenzyme A; Cytidine monophosphate; Cytidine triphosphate; Dihydroxyacetone phosphate; Glycerol 3-phosphate; Hydrogen Ion; Isododecanoyl-CoA; LysoPA(i-12:0/0:0); NAD; NADH; PA(i-12:0/i-12:0); PG(16:0/16:0); PGP(i-12:0/i-12:0); Phosphate; Pyrophosphate; Water

Reactions among these elements:
1. Dihydroxyacetone phosphate + NADH => Glycerol 3-phosphate + NAD; catalysed by Glycerol-3-phosphate dehydrogenase [NAD(+)], cytoplasmic (Gpd1)
2. Isododecanoyl-CoA + Glycerol 3-phosphate => Coenzyme A + LysoPA(i-12:0/0:0); catalysed by Glycerol-3-phosphate acyltransferase
3. LysoPA(i-12:0/0:0) + Isododecanoyl-CoA => PA(i-12:0/i-12:0) + Coenzyme A; catalysed by 1-Acyl-sn-glycerol-3-phosphate acyltransferase epsilon
4. Cytidine triphosphate + PA(i-12:0/i-12:0) => Pyrophosphate + CDP-DG(i-12:0/i-12:0); catalysed by Phosphatidate cytidylyltransferase 2
5. CDP-DG(i-12:0/i-12:0) + Glycerol 3-phosphate => PGP(i-12:0/i-12:0) + Cytidine monophosphate; catalysed by CDP-diacylglycerol--glycerol-3-phosphate 3-phosphatidyltransferase, mitochondrial

References:
PMID 3027100, PMID 3755721, PMID 3015943, PMID 1721057, PMID 16682971, PMID 16141072